Nucleotide Metabolism in an organism or community that the file does not name
Subsystem of YH_bin_27_pep (JianfengLiu1/Biohydrogen_GEMs_iMeta), a genome-scale metabolic model of an organism or community that the file does not name. It holds 14 reactions and 8 genes.
The model file names no subsystems; reactions are grouped by the subsystem or pathway that their identifiers have in BiGG, VMH, KEGG or MetaCyc, so a group may be only a fragment of its pathway.

1. Adenylate kinase (Inorganic triphosphate) (ADK2), EC 2.7.4.3
   AMP + Inorganic triphosphate ⇌ ADP + Diphosphate  (cytosol)
   Genes: YH_bin_27_GM000548

2. Adenylate kinase (Inorganic triphosphate) (ADK2_1)
   AMP + Inorganic triphosphate ⇌ ADP + Diphosphate  (cytosol)
   Genes: YH_bin_27_GM000548

3. NCAIR synthetase and NCAIR mutase (AIRC4)
   5-amino-1-(5-phospho-D-ribosyl)imidazole + ATP + Bicarbonate → 5-amino-1-(5-phospho-D-ribosyl)imidazole-4-carboxylate + ADP + H+ + Phosphate  (cytosol)
   Genes: YH_bin_27_GM001000

4. Carbamate kinase (CBMKr2)
   ATP + CO2 + Ammonium → ADP + Carbamoyl phosphate + 2 H+  (cytosol)
   Genes: YH_bin_27_GM000830 or YH_bin_27_GM000969

5. CMP deaminase (CMPDAi), EC 3.5.4.12
   CMP + H2O + H+ → Ammonium + UMP  (cytosol)
   Genes: YH_bin_27_GM001408

6. CTP synthase  NH3 (CTPS1), EC 6.3.4.2
   ATP + Ammonium + UTP → ADP + CTP + 2 H+ + Phosphate  (cytosol)
   Genes: YH_bin_27_GM002055

7. Deoxyuridine phosphorylase (DURIPP_1)
   Deoxyuridine + Phosphate ⇌ 2-Deoxy-D-ribose 1-phosphate + Uracil  (cytosol)
   Genes: YH_bin_27_GM000517

8. Nucleoside triphosphate pyrophosphorylase (xtp) (NTPP11_1)
   H2O + XTP → Diphosphate + Xanthosine 5'-phosphate + H+  (cytosol)
   Genes: YH_bin_27_GM001688

9. Nucleoside triphosphate pyrophosphorylase (dgtp) (NTPP1_1)
   DGTP + H2O → DGMP + Diphosphate + H+  (cytosol)
   Genes: YH_bin_27_GM001688

10. Nucleoside triphosphate pyrophosphorylase (gtp) (NTPP2_1)
   GTP + H2O → GMP + Diphosphate + H+  (cytosol)
   Genes: YH_bin_27_GM001688

11. Nucleoside triphosphate pyrophosphorylase (utp) (NTPP8_1)
   H2O + UTP → Diphosphate + UMP + H+  (cytosol)
   Genes: YH_bin_27_GM001688

12. Nucleoside triphosphate pyrophosphorylase (itp) (NTPP9_1)
   H2O + ITP → IMP + Diphosphate + H+  (cytosol)
   Genes: YH_bin_27_GM001688

13. Pyrimidine-nucleoside phosphorylase (cytosine) (PYNP1_1)
   Cytidine + Phosphate ⇌ Cytosine + Alpha-D-Ribose 1-phosphate  (cytosol)
   Genes: YH_bin_27_GM000517

14. Pyrimidine-nucleoside phosphorylase (uracil) (PYNP2r_1)
   Phosphate + Uridine → Alpha-D-Ribose 1-phosphate + Uracil  (cytosol)
   Genes: YH_bin_27_GM000517

Genes: YH_bin_27_GM000548, YH_bin_27_GM001000, YH_bin_27_GM000830, YH_bin_27_GM000969, YH_bin_27_GM001408, YH_bin_27_GM002055, YH_bin_27_GM000517, YH_bin_27_GM001688